A KEGG organism pathway
Organism: Galleria mellonella (greater wax moth) (Eukaryotes > Animals > Insects > Lepidoptera)
Projected from a reference pathway through KEGG orthologs, so not all of it need apply to this organism.
Only part of this genome's gene assignments is listed here.

## Reaction sequence 1
(1) ADP => dADP. dADP + Thioredoxin disulfide + H2O <=> Thioredoxin + ADP (R02017, EC 1.17.4.1). Catalysed by ribonucleoside-diphosphate reductase subunit M1: RnrL (113514112); ribonucleoside-diphosphate reductase subunit M2: RnrS (113518294).
(2) dADP <=> dATP. ATP + dADP <=> ADP + dATP (R01137, EC 2.7.4.6). Catalysed by nucleoside-diphosphate kinase: awd (113522524).
(3) New starting compound: GDP => dGDP. dGDP + Thioredoxin disulfide + H2O <=> GDP + Thioredoxin (R02019, EC 1.17.4.1). Catalysed by ribonucleoside-diphosphate reductase subunit M1: RnrL; ribonucleoside-diphosphate reductase subunit M2: RnrS.
(4) dGDP <=> dGTP. ATP + dGDP <=> ADP + dGTP (R01857, EC 2.7.4.6). Catalysed by nucleoside-diphosphate kinase: awd.
(5) New starting compound: CDP => dCDP. dCDP + Thioredoxin disulfide + H2O <=> Thioredoxin + CDP (R02024, EC 1.17.4.1). Catalysed by ribonucleoside-diphosphate reductase subunit M1: RnrL; ribonucleoside-diphosphate reductase subunit M2: RnrS.
(6) dCDP <=> dCTP. ATP + dCDP <=> ADP + dCTP (R02326, EC 2.7.4.6). Catalysed by nucleoside-diphosphate kinase: awd.
(7) New starting compound: UDP <=> dUDP. dUDP + Thioredoxin disulfide + H2O <=> Thioredoxin + UDP (R02018, EC 1.17.4.1). Catalysed by ribonucleoside-diphosphate reductase subunit M1: RnrL; ribonucleoside-diphosphate reductase subunit M2: RnrS.
(8) dUDP <=> dUTP. ATP + dUDP <=> ADP + dUTP (R02331, EC 2.7.4.6). Catalysed by nucleoside-diphosphate kinase: awd.

## Reaction sequence 2
(1) UDP <=> dUDP. Reaction R02018 (RnrL, RnrS), as in step 7 of reaction sequence 1.
(2) dUDP <=> dUTP. Reaction R02331 (awd), as in step 8 of reaction sequence 1.
(3) dUTP => dUMP. dUTP + H2O <=> dUMP + Diphosphate (R02100, EC 3.6.1.23). Catalysed by dUTP diphosphatase: dUTPase (113520356).
(4) dUMP => dTMP. dUMP + 5,10-Methylenetetrahydrofolate <=> Dihydrofolate + dTMP (R02101, EC 2.1.1.45). Catalysed by thymidylate synthase: Tyms (113523576).
(5) dTMP => dTDP. ATP + dTMP <=> ADP + dTDP (R02094, EC 2.7.4.9). Catalysed by dTMP kinase: 113511553.
(6) dTDP <=> dTTP. ATP + dTDP <=> ADP + dTTP (R02093, EC 2.7.4.6). Catalysed by nucleoside-diphosphate kinase: awd.

## Reaction sequence 3 (genes listed for only part of it)
(1) AMP => IMP. AMP + H2O <=> IMP + Ammonia (R00181, EC 3.5.4.6). Catalysed by AMP deaminase: 113516359.
(2) IMP => Inosine. IMP + H2O <=> Inosine + Orthophosphate (R01126, EC 3.1.3.5). Catalysed by 5'-nucleotidase: Nt5b (113509662).
(3) From the substrate of step 1: AMP => Adenosine. AMP + H2O <=> Adenosine + Orthophosphate (R00183, EC 3.1.3.5). Catalysed by 5'-nucleotidase: Nt5b.
(4) Adenosine => Inosine. Reaction R01560.
(5) Inosine <=> Hypoxanthine. Inosine + Orthophosphate <=> Hypoxanthine + alpha-D-Ribose 1-phosphate (R01863, EC 2.4.2.1). Catalysed by purine-nucleoside phosphorylase: 113521185.
(6) Hypoxanthine => Xanthine. Hypoxanthine + NAD+ + H2O <=> Xanthine + NADH + H+ (R01768, EC 1.17.1.4). Catalysed by xanthine dehydrogenase/oxidase: ry (113512321), Xdh2 (113512543), 113513037, 113513039, 113513041, 113513057, 113513917, 113515714. Alternatively: Hypoxanthine + Oxygen + H2O <=> Xanthine + Hydrogen peroxide (R01769, EC 1.17.3.2). Catalysed by xanthine dehydrogenase/oxidase: ry, Xdh2, 113513037, 113513039, 113513041, 113513057, 113513917, 113515714.
(7) Xanthine => Urate. Xanthine + NAD+ + H2O <=> Urate + NADH + H+ (R02103, EC 1.17.1.4). Catalysed by xanthine dehydrogenase/oxidase: ry, Xdh2, 113513037, 113513039, 113513041, 113513057, 113513917, 113515714. Alternatively: Xanthine + H2O + Oxygen <=> Urate + Hydrogen peroxide (R02107, EC 1.17.3.2). Catalysed by xanthine dehydrogenase/oxidase: ry, Xdh2, 113513037, 113513039, 113513041, 113513057, 113513917, 113515714.

## Reaction sequence 4
(1) IMP => N6-(1,2-Dicarboxyethyl)-AMP. GTP + IMP + L-Aspartate <=> GDP + Orthophosphate + N6-(1,2-Dicarboxyethyl)-AMP (R01135, EC 6.3.4.4). Catalysed by adenylosuccinate synthase: Adss (113519627).
(2) N6-(1,2-Dicarboxyethyl)-AMP => AMP. N6-(1,2-Dicarboxyethyl)-AMP <=> Fumarate + AMP (R01083, EC 4.3.2.2). Catalysed by adenylosuccinate lyase: Adsl (113512928).
(3) AMP <=> ADP. ATP + AMP <=> 2 ADP (R00127, EC 2.7.4.3). Catalysed by adenylate kinase: Ak1 (113509544), 113511832, 113517941, Ak2 (113518137); adenylate kinase: Ak6 (113518111). Alternatively: Nucleoside triphosphate + AMP <=> NDP + ADP (R00333, EC 2.7.4.10). Catalysed by nucleoside-triphosphate--adenylate kinase: Ak3 (113523101).
(4) ADP <=> ATP. ATP + NDP <=> ADP + Nucleoside triphosphate (R00331, EC 2.7.4.6). Catalysed by nucleoside-diphosphate kinase: awd.

## Reaction sequence 5
(1) IMP => Xanthosine 5'-phosphate. IMP + NAD+ + H2O <=> Xanthosine 5'-phosphate + NADH + H+ (R01130, EC 1.1.1.205). Catalysed by IMP dehydrogenase: ras (113523475).
(2) Xanthosine 5'-phosphate => GMP. ATP + Xanthosine 5'-phosphate + Ammonia <=> AMP + Diphosphate + GMP (R01230, EC 6.3.5.2). Catalysed by GMP synthase (glutamine-hydrolysing): bur (113515972). Alternatively: ATP + Xanthosine 5'-phosphate + L-Glutamine + H2O <=> AMP + Diphosphate + GMP + L-Glutamate (R01231, EC 6.3.5.2). Catalysed by GMP synthase (glutamine-hydrolysing): bur.
(3) GMP <=> GDP. ATP + GMP <=> ADP + GDP (R00332, EC 2.7.4.8). Catalysed by guanylate kinase: 113518470.
(4) GDP <=> GTP. ATP + GDP <=> ADP + GTP (R00330, EC 2.7.4.6). Catalysed by nucleoside-diphosphate kinase: awd.

## Reaction sequence 6
(1) UMP <=> UDP. ATP + UMP <=> ADP + UDP (R00158, EC 2.7.4.14). Catalysed by UMP-CMP kinase: Dak1 (113521720).
(2) UDP <=> UTP. ATP + UDP <=> ADP + UTP (R00156, EC 2.7.4.6). Catalysed by nucleoside-diphosphate kinase: awd.
(3) UTP => CTP. ATP + UTP + Ammonia <=> ADP + Orthophosphate + CTP (R00571, EC 6.3.4.2). Catalysed by CTP synthase: Ctps (113515598). Alternatively: ATP + UTP + L-Glutamine + H2O <=> ADP + Orthophosphate + CTP + L-Glutamate (R00573, EC 6.3.4.2). Catalysed by CTP synthase: Ctps.
(4) CTP <=> CDP. ATP + CDP <=> ADP + CTP (R00570, EC 2.7.4.6). Catalysed by nucleoside-diphosphate kinase: awd.

## Reaction sequence 7
(1) GMP => Guanosine. GMP + H2O <=> Guanosine + Orthophosphate (R01227, EC 3.1.3.5). Catalysed by 5'-nucleotidase: Nt5b.
(2) Guanosine <=> Guanine. Guanosine + Orthophosphate <=> Guanine + alpha-D-Ribose 1-phosphate (R02147, EC 2.4.2.1). Catalysed by purine-nucleoside phosphorylase: 113521185.
(3) Guanine => Xanthine. Guanine + H2O <=> Xanthine + Ammonia (R01676, EC 3.5.4.3). Catalysed by guanine deaminase: 113520344.
(4) Xanthine => Urate. Reaction R02103 (ry, Xdh2, 113513037, 113513039, 113513041, 113513057, 113513917, 113515714), as in step 7 of reaction sequence 3. Alternatively: Reaction R02107 (ry, Xdh2, 113513037, 113513039, 113513041, 113513057, 113513917, 113515714), as in step 7 of reaction sequence 3.

## Further reactions
- Adenine <=> AMP. AMP + Diphosphate <=> Adenine + 5-Phospho-alpha-D-ribose 1-diphosphate (R00190, EC 2.4.2.7). Catalysed by adenine phosphoribosyltransferase: Aprt (113518615).
- GDP => GMP. GDP + H2O <=> GMP + Orthophosphate (R00328, EC 3.6.1.6). Catalysed by ectonucleoside triphosphate diphosphohydrolase 5/6: NTPase (113515124); soluble calcium-activated nucleotidase 1: 113510756.
- GMP => IMP. IMP + Ammonia + NADP+ <=> GMP + NADPH + H+ (R01134, EC 1.7.1.7). Catalysed by GMP reductase: 113511090.
- dGMP => Deoxyguanosine. dGMP + H2O <=> Deoxyguanosine + Orthophosphate (R01968, EC 3.1.3.5, 3.1.3.89). Catalysed by 5'-nucleotidase: Nt5b; 5'-deoxynucleotidase: 113518349.
- Deoxyguanosine <=> Guanine. Deoxyguanosine + Orthophosphate <=> Guanine + 2-Deoxy-D-ribose 1-phosphate (R01969, EC 2.4.2.1). Catalysed by purine-nucleoside phosphorylase: 113521185.
- dGMP <=> dGDP. ATP + dGMP <=> ADP + dGDP (R02090, EC 2.7.4.8). Catalysed by guanylate kinase: 113518470.
- UMP => Uridine. UMP + H2O <=> Uridine + Orthophosphate (R00963, EC 3.1.3.5). Catalysed by 5'-nucleotidase: Nt5b.
- Uridine => UMP. ATP + Uridine <=> ADP + UMP (R00964, EC 2.7.1.48). Catalysed by uridine kinase: Uck (113522528).
- Uridine => UMP. GTP + Uridine <=> GDP + UMP (R00968, EC 2.7.1.48). Catalysed by uridine kinase: Uck.
- CMP => Cytidine. CMP + H2O <=> Cytidine + Orthophosphate (R00511, EC 3.1.3.5). Catalysed by 5'-nucleotidase: Nt5b.
- Cytidine => CMP. ATP + Cytidine <=> ADP + CMP (R00513, EC 2.7.1.48). Catalysed by uridine kinase: Uck.
- CMP <=> CDP. ATP + CMP <=> ADP + CDP (R00512, EC 2.7.4.14). Catalysed by UMP-CMP kinase: Dak1.
- Cytidine => CMP. GTP + Cytidine <=> GDP + CMP (R00517, EC 2.7.1.48). Catalysed by uridine kinase: Uck.
- Cytidine => Uridine. Cytidine + H2O <=> Uridine + Ammonia (R01878, EC 3.5.4.5). Catalysed by cytidine deaminase: 113516133.
- dCMP => dUMP. dCMP + H2O <=> dUMP + Ammonia (R01663, EC 3.5.4.12). Catalysed by dCMP deaminase: 113512183.
- dUMP => dUDP. ATP + dUMP <=> ADP + dUDP (R02098, EC 2.7.4.9). Catalysed by dTMP kinase: 113511553.
- dUMP => Deoxyuridine. dUMP + H2O <=> Deoxyuridine + Orthophosphate (R02102, EC 3.1.3.5, 3.1.3.89). Catalysed by 5'-nucleotidase: Nt5b; 5'-deoxynucleotidase: 113518349.
- dCMP => Deoxycytidine. dCMP + H2O <=> Deoxycytidine + Orthophosphate (R01664, EC 3.1.3.5, 3.1.3.89). Catalysed by 5'-nucleotidase: Nt5b; 5'-deoxynucleotidase: 113518349.
- dCMP <=> dCDP. ATP + dCMP <=> ADP + dCDP (R01665, EC 2.7.4.14). Catalysed by UMP-CMP kinase: Dak1.
- Deoxycytidine => Deoxyuridine. Deoxycytidine + H2O <=> Deoxyuridine + Ammonia (R02485, EC 3.5.4.5). Catalysed by cytidine deaminase: 113516133.
- dTMP => Thymidine. dTMP + H2O <=> Thymidine + Orthophosphate (R01569, EC 3.1.3.5, 3.1.3.89). Catalysed by 5'-nucleotidase: Nt5b; 5'-deoxynucleotidase: 113518349.
- Adenosine <=> AMP. ATP + Adenosine <=> ADP + AMP (R00185, EC 2.7.1.20). Catalysed by adenosine kinase: Adk2 (113513171).
- Adenosine <=> Adenine. Adenosine + Orthophosphate <=> Adenine + alpha-D-Ribose 1-phosphate (R01561, EC 2.4.2.1). Catalysed by purine-nucleoside phosphorylase: 113521185.
- Xanthosine 5'-phosphate => Xanthosine. Xanthosine 5'-phosphate + H2O <=> Xanthosine + Orthophosphate (R02719, EC 3.1.3.5). Catalysed by 5'-nucleotidase: Nt5b.
- Xanthosine <=> Xanthine. Xanthosine + Orthophosphate <=> Xanthine + alpha-D-Ribose 1-phosphate (R02297, EC 2.4.2.1). Catalysed by purine-nucleoside phosphorylase: 113521185.
- ATP => ADP. ATP + H2O <=> ADP + Orthophosphate (R00086, EC 3.6.1.15). Catalysed by nucleoside-triphosphatase: 113517982.
- XTP => Xanthosine 5'-phosphate. XTP + H2O <=> Xanthosine 5'-phosphate + Diphosphate (R02720, EC 3.6.1.66). Catalysed by XTP/dITP diphosphohydrolase: 113515906.
- dIDP <=> dITP. ATP + dIDP <=> ADP + dITP (R03530, EC 2.7.4.6). Catalysed by nucleoside-diphosphate kinase: awd.
- dITP => 2'-Deoxyinosine 5'-phosphate. dITP + H2O <=> 2'-Deoxyinosine 5'-phosphate + Diphosphate (R03531, EC 3.6.1.66). Catalysed by XTP/dITP diphosphohydrolase: 113515906.
- 2'-Deoxyinosine 5'-phosphate => Deoxyinosine. 2'-Deoxyinosine 5'-phosphate + H2O <=> Deoxyinosine + Orthophosphate (R12958, EC 3.1.3.5, 3.1.3.89). Catalysed by 5'-nucleotidase: Nt5b; 5'-deoxynucleotidase: 113518349.
- Deoxyinosine <=> Hypoxanthine. Deoxyinosine + Orthophosphate <=> Hypoxanthine + 2-Deoxy-D-ribose 1-phosphate (R02748, EC 2.4.2.1). Catalysed by purine-nucleoside phosphorylase: 113521185.
- IDP <=> ITP. ATP + IDP <=> ADP + ITP (R00722, EC 2.7.4.6). Catalysed by nucleoside-diphosphate kinase: awd.
- IDP => IMP. IDP + H2O <=> IMP + Orthophosphate (R00961, EC 3.6.1.6). Catalysed by ectonucleoside triphosphate diphosphohydrolase 5/6: NTPase; soluble calcium-activated nucleotidase 1: 113510756.
- dAMP <=> dADP. ATP + dAMP <=> ADP + dADP (R01547, EC 2.7.4.3). Catalysed by adenylate kinase: Ak1, 113511832, 113517941, Ak2; adenylate kinase: Ak6.
- dAMP => Deoxyadenosine. dAMP + H2O <=> Deoxyadenosine + Orthophosphate (R02088, EC 3.1.3.5, 3.1.3.89). Catalysed by 5'-nucleotidase: Nt5b; 5'-deoxynucleotidase: 113518349.
- Deoxyadenosine <=> Adenine. Deoxyadenosine + Orthophosphate <=> Adenine + 2-Deoxy-D-ribose 1-phosphate (R02557, EC 2.4.2.1). Catalysed by purine-nucleoside phosphorylase: 113521185.

The pathway described above: Nucleotide metabolism - Galleria mellonella (greater wax moth)
KEGG pathway gmw01232
Class: Pathway map

## Modules complete in this genome
- Adenine ribonucleotide biosynthesis, IMP => ADP,ATP (M00049)
- Guanine ribonucleotide biosynthesis, IMP => GDP,GTP (M00050)
- Pyrimidine ribonucleotide biosynthesis, UMP => UDP/UTP,CDP/CTP (M00052)
- Deoxyribonucleotide biosynthesis, ADP/GDP/CDP/UDP => dATP/dGTP/dCTP/dUTP (M00053)
- Pyrimidine deoxyribonucleotide biosynthesis, UDP => dTTP (M00938)
- Guanine ribonucleotide degradation, GMP => Urate (M00959)
- Adenine ribonucleotide degradation, AMP => Urate (M00958)
